Path2Models BMID000000142825: Carbon fixation pathways in prokaryotes
Organism: Candidatus Portiera aleyrodidarum TV
3 reactions and 6 genes.
The model assigns no subsystems; reactions are grouped by the KEGG pathway of their KEGG reaction, so a group may be only a fragment of its pathway. Arrows are two-way because the pipeline did not curate directions.

1. 5-methyltetrahydrofolate:NAD+ oxidoreductase (MNXR3644_i), EC 1.5.1.20
   H(+) + NADH(2-) + (6R)-5,10-methylenetetrahydrofolate <=> 5-methyltetrahydrofolate(2-) + NAD(+)  (intracellular)
   Genes: PalTV_218

2. pyruvate:ferredoxin 2-oxidoreductase (CoA-acetylating) (MNXR56605_i), EC 1.2.7.-, 1.2.7.1
   H(+) + CO(2) + reduced ferredoxin + acetyl-CoA(4-) <=> CoA + oxidized ferredoxin + pyruvate  (intracellular)
   Genes: PalTV_075 or PalTV_167 or PalTV_168

3. 2-oxoglutarate:ferredoxin oxidoreductase (decarboxylating) (MNXR3972_i), EC 1.2.7.3
   2 H(+) + CO(2) + 2 reduced ferredoxin + succinyl-CoA(5-) <=> CoA + 2 oxidized ferredoxin + 2-oxoglutarate  (intracellular)
   Genes: PalTV_075 or PalTV_076 or PalTV_077

Genes: PalTV_218, PalTV_075, PalTV_167, PalTV_168, PalTV_076, PalTV_077